Cardiolipin Biosynthesis CL(i-15:0/25:0/a-25:0/a-25:0) (SMP0345336)

Organism: Mus musculus
Category: Metabolite Pathway / Metabolic

Reactions among these elements
1. Dihydroxyacetone phosphate + NADH => Glycerol 3-phosphate + NAD; catalysed by Glycerol-3-phosphate dehydrogenase [NAD(+)], cytoplasmic (Gpd1)
2. Isopentadecanoyl-CoA + Glycerol 3-phosphate => Coenzyme A + LysoPA(i-15:0/0:0); catalysed by Glycerol-3-phosphate acyltransferase

Proteins
Glycerol-3-phosphate dehydrogenase [NAD(+)], cytoplasmic (Gpd1, P13707); Glycerol-3-phosphate dehydrogenase [NAD(+)], cytoplasmic (Gpd1, Q5DTS5); 1-Acyl-sn-glycerol-3-phosphate acyltransferase epsilon (Agpat5, Q9D1E8); 1-acyl-sn-glycerol-3-phosphate acyltransferase epsilon (Agpat5, Q8CGN6); Phosphatidate cytidylyltransferase 2 (Cds2, Q99L43); Phosphatidate cytidylyltransferase 2 (Cds2, Q6NSU1); CDP-diacylglycerol--glycerol-3-phosphate 3-phosphatidyltransferase, mitochondrial (Pgs1, Q8BHF7); CDP-diacylglycerol--glycerol-3-phosphate 3-phosphatidyltransferase, mitochondrial (Pgs1, Q8R4R7); Phosphatidylglycerophosphatase and protein-tyrosine phosphatase 1 (Ptpmt1, Q66GT5); Phosphatidylglycerophosphatase and protein-tyrosine phosphatase 1 (Ptpmt1, Q9D622); Glycerol-3-phosphate acyltransferase; Cardiolipin synthase

Genes in the diagram
Gpam, Crls1

Metabolites
CDP-DG(a-25:0/a-25:0); Coenzyme A; Cytidine monophosphate; Cytidine triphosphate; Dihydroxyacetone phosphate; Glycerol 3-phosphate; Hydrogen Ion; Isopentadecanoyl-CoA; LysoPA(i-15:0/0:0); NAD; NADH; Pentacosanoyl-CoA; PG(16:0/16:0); Phosphate; Pyrophosphate; Water

Summary
Cardiolipin (CL) is an important component of the inner mitochondrial membrane where it constitutes about 20% of the total lipid composition. It is essential for the optimal function of numerous enzymes that are involved in mitochondrial energy metabolism (Wikipedia). Cardiolipin biosynthesis occurs mainly in the mitochondria, but there also exists an alternative synthesis route for CDP-diacylglycerol that takes place in the endoplasmic reticulum. This second route may supplement this pathway. All membrane-localized enzymes are coloured dark green in the image. First, dihydroxyacetone phosphate (or glycerone phosphate) from glycolysis is used by the cytosolic enzyme glycerol-3-phosphate dehydrogenase [NAD(+)] to synthesize sn-glycerol 3-phosphate. Second, the mitochondrial outer membrane enzyme glycerol-3-phosphate acyltransferase esterifies an acyl-group to the sn-1 position of sn-glycerol 3-phosphate to form 1-acyl-sn-glycerol 3-phosphate (lysophosphatidic acid or LPA). Third, the enzyme 1-acyl-sn-glycerol-3-phosphate acyltransferase converts LPA into phosphatidic acid (PA or 1,2-diacyl-sn-glycerol 3-phosphate) by esterifying an acyl-group to the sn-2 position of the glycerol backbone. PA is then transferred to the inner mitochondrial membrane to continue cardiolipin synthesis. Fourth, magnesium-dependent phosphatidate cytidylyltransferase catalyzes the conversion of PA into CDP-diacylglycerol. Fifth, CDP-diacylglycerol--glycerol-3-phosphate 3-phosphatidyltransferase synthesizes phosphatidylglycerophosphate (PGP). Sixth, phosphatidylglycerophosphatase and protein-tyrosine phosphatase dephosphorylates PGP to form phosphatidylglycerol (PG). Last, cardiolipin synthase catalyzes the synthesis of cardiolipin by transferring a phosphatidyl group from a second CDP-diacylglycerol to PG. It requires a divalent metal cation cofactor.

References
PMID 3027100, PMID 3755721, PMID 3015943, PMID 1721057, PMID 16682971, PMID 16141072